GCA_000018045.1 (dienerlab/2026_strain_course): FUCDEGRA-NP
Organism: an organism or community that the file does not name
4 reactions and 4 genes.

1. 1,2-Ethanediol:NAD+ oxidoreductase, EC 1.1.1.77
   NAD + 1,2-Ethanediol ⇌ H+ + NADH + Glycolaldehyde  (cytosol)
   Genes: CP000822_1_2578 or CP000822_1_284 or CP000822_1_3465 or CP000822_1_4187

2. Propane-1,2-diol:NAD+ oxidoreductase, EC 1.1.1.77
   NAD + 1,2-Propanediol ⇌ H+ + NADH + L-Lactaldehyde  (cytosol)
   Genes: CP000822_1_2578 or CP000822_1_284 or CP000822_1_3465 or CP000822_1_4187

3. (S)-Propane-1,2-diol:NAD+ oxidoreductase, EC 1.1.1.77
   NAD + (2S)-propane-1,2-diol ⇌ H+ + NADH + L-Lactaldehyde  (cytosol)
   Genes: CP000822_1_2578 or CP000822_1_284 or CP000822_1_3465 or CP000822_1_4187

4. (R)-Propane-1,2-diol:NAD+ oxidoreductase, EC 1.1.1.77
   NAD + (R)-1,2-Propanediol ⇌ H+ + NADH + D-Lactaldehyde  (cytosol)
   Genes: CP000822_1_2578 or CP000822_1_284 or CP000822_1_3465 or CP000822_1_4187

Genes: CP000822_1_2578, CP000822_1_284, CP000822_1_3465, CP000822_1_4187